Vitamin B12 metabolism in Escherichia coli FDA505
Subsystem of AGORA2 Escherichia coli FDA505, a genome-scale metabolic model of Escherichia coli FDA505, version 2.01. It holds 21 reactions and 16 genes.

reaction | equation | compartment | EC | gene rule | PMID
adenosylcobinamide amidohydrolase | adenosyl-cobyric acid + 1-Aminopropan-2-ol ⇌ Adenosyl cobinamide + H2O | cytosol | 3.5.1.90 | WP_001322278.1 | -
Adenosyl cobinamide kinase | Adenosyl cobinamide + ATP → Adenosyl cobinamide phosphate + ADP + H+ | cytosol | 2.7.1.156 | ECFDA505_RS0127020 or (ECFDA505_RS24240 or WP_000951872.1) | -
Adenosyl cobinamide phosphate guanyltransferase | Adenosyl cobinamide phosphate + GTP + H+ → Adenosine-GDP-cobinamide + Diphosphate | cytosol | 2.7.1.156 | 1005471.3.2570_35.peg | -
Adenosylcobalamin 5-phosphate synthase | Adenosine-GDP-cobinamide + N1-(alpha-D-ribosyl)-5,6-dimethylbenzimidazole → Adenosylcobalamin + GMP + H+ | cytosol | 3.1.3.73 | 1005471.3.2569_37.peg | -
cob(I)alamin adenosyltransferase | ATP + Cob(I)alamin + H+ ⇌ Adenosylcobalamin + triphosphate(5-) | cytosol | 2.5.1.17 | - | -
Cobinamide adenyltransferase | ATP + Cobinamide + H+ ⇌ Adenosyl cobinamide + triphosphate(5-) | cytosol | 2.5.1.17 | ECFDA505_RS20955 or ECFDA505_RS16195 | -
Adenosyl cobinamide kinase (GTP) | Adenosyl cobinamide + GTP → Adenosyl cobinamide phosphate + GDP + H+ | cytosol | 2.7.1.156 | ECFDA505_RS0127020 or (WP_000951872.1 or ECFDA505_RS24240) | -
adenosylcobinamide-phosphate synthase | adenosyl-cobyric acid + 1-Aminopropan-2-ol + ATP → Adenosyl cobinamide + ADP + H+ + phosphate | cytosol | 6.3.1.10 | 1005471.3.1464.peg | -
adenosylcobinamide-phosphate synthase | adenosyl-cobyric acid + D-1-Aminopropan-2-ol O-phosphate + ATP → Adenosyl cobinamide phosphate + ADP + H+ + phosphate | cytosol | 6.3.1.10 | 1005471.3.1464.peg | -
precorrin-4 C11-methyltransferase | S-Adenosyl-L-methionine + cobalt-precorrin 4 → S-Adenosyl-L-homocysteine + cobalt-precorrin 5 + H+ | cytosol | 2.1.1.133 | - | -
S adenosyl L methionine precorrin 1 C methyltransferase | S-Adenosyl-L-methionine + Precorrin 1 ⇌ S-Adenosyl-L-homocysteine + dihydrosirohydrochlorin | cytosol | - | ECFDA505_RS05650 | -
S adenosyl L methionine uroporphyrinogen III C methyltransferase | S-Adenosyl-L-methionine + Uroporphyrinogen III ⇌ S-Adenosyl-L-homocysteine + H+ + Precorrin 1 | cytosol | - | ECFDA505_RS05650 | -
sirohydrochlorin dehydrogenase (NAD) | dihydrosirohydrochlorin + NAD+ → H+ + NADH + sirohydrochlorin | cytosol | 1.3.1.76, 2.1.1.107 | 1005471.3.4030_1.peg or 1005471.3.4030_1.peg | -
sirohydrochlorin ferrochelatase | Fe2+ + sirohydrochlorin → 3 H+ + Siroheme | cytosol | 2.1.1.107, 1.3.1.76, 4.99.1.4 | ECFDA505_RS05650 | -
precorrin-5 C1-methyltransferase | S-Adenosyl-L-methionine + cobalt-precorrin 5 + H2O → Acetaldehyde + S-Adenosyl-L-homocysteine + cobalt-precorrin 6 + H+ | cytosol | 2.1.1.- | - | -
Oxygen Independent coproporphyrinogen-III oxidase | 2 S-Adenosyl-L-methionine + Coproporphyrinogen III → 2 CO2 + 2 5-Deoxyadenosine + 2 L-methionine + Protoporphyrinogen IX | cytosol | 1.3.99.22 | ECFDA505_RS02755 | -
protoporphyrinogen oxidase (anaerobic) | 3 Fumarate + Protoporphyrinogen IX → Protoporphyrin + 3 Succinate | cytosol | 1.3.3.4 | ECFDA505_RS02810 | -
cob(II)yrinic acid a,c-diamide reductase | 2 Cob(II)yrinate a,c diamide + NADH → 2 Cob(I)yrinate a,c diamide + H+ + NAD+ | cytosol | 1.16.8.1 | - | -
cob(I)yrinic acid a,c-diamide adenosyltransferase | ATP + Cob(I)yrinate a,c diamide + H+ → Adenosyl cobyrinate diamide + triphosphate(5-) | cytosol | 2.5.1.17 | 1005471.3.1785_31.peg or 1005471.3.825_31.peg | -
L threonine kinase | ATP + L-threonine → ADP + H+ + L-Threonine O-3-phosphate | cytosol | 2.7.1.177 | - | -
alpha-ribazole 5-phosphate phosphatase | N1-(5-Phospho-alpha-D-ribosyl)-5,6-dimethylbenzimidazole + H2O → phosphate + N1-(alpha-D-ribosyl)-5,6-dimethylbenzimidazole | cytosol | 3.1.3.- | ECFDA505_RS21355 | -

Genes: 1005471.3.2570_35.peg, WP_001322278.1, 1005471.3.1464.peg, ECFDA505_RS0127020, ECFDA505_RS24240, WP_000951872.1, 1005471.3.2569_37.peg, ECFDA505_RS20955, ECFDA505_RS16195, ECFDA505_RS02755, 1005471.3.1785_31.peg, 1005471.3.825_31.peg, ECFDA505_RS05650, ECFDA505_RS02810, ECFDA505_RS21355, 1005471.3.4030_1.peg